L-glutamine biosynthesis I in an organism or community that the file does not name
Subsystem of DF (cumbof/muODE), a genome-scale metabolic model of an organism or community that the file does not name. It holds 3 reactions and 2 genes.

1. L-Glutamate:ammonia ligase (ADP-forming) (rxn00187_c0), EC 6.3.1.2
   NH3 + ATP + L-Glutamate -> Phosphate + H+ + ADP + L-Glutamine  (cytosol)
   Genes: CP102279_1_156 or CP102279_1_771

2. glutamine synthetase, putative (rxn31278_c0), EC 6.3.1.2
   NH3 + ATP + Undecaprenyl-diphospho-N-acetylmuramoyl-(N-acetylglucosamine)-L-alanyl-D-glutamyl-L-lysyl-D-alanyl-D-alanine -> Phosphate + H+ + ADP + Undecaprenyl-diphospho-N-acetylmuramoyl-(N-acetylglucosamine)-L-alanyl-D-glutaminyl-L-lysyl-D-alanyl-D-alanine  (cytosol)
   Genes: CP102279_1_156 or CP102279_1_771

3. glutamine synthetase, putative (rxn31279_c0), EC 6.3.1.2
   NH3 + ATP + Undecaprenyl-diphospho-N-acetylmuramoyl--N-acetylglucosamine-L-ala-D-glu-meso-2-6-diaminopimeloyl-D-ala-D-ala -> Phosphate + H+ + ADP + Undecaprenyl-diphospho-N-acetylmuramoyl-(N-acetylglucosamine)-L-alanyl-D-glutaminyl-meso-2,6-diaminopimeloyl-D-alanyl-D-alanine  (cytosol)
   Genes: CP102279_1_156 or CP102279_1_771